Valine, leucine and isoleucine biosynthesis - Streptococcus suis P1/7 (serotype 2)
KEGG pathway ssi00290
Organism: Streptococcus suis P1/7 (serotype 2) (Prokaryotes > Bacteria > Bacilli > Streptococcus)
Derived from the reference map by orthology, which does not show that the pathway is active here.
Class: Metabolism > Amino acid metabolism

Valine/isoleucine biosynthesis, pyruvate => valine / 2-oxobutanoate => isoleucine (module M00019, complete in this genome):
1) Pyruvate => (S)-2-Acetolactate. (S)-2-Acetolactate + CO2 <=> 2 Pyruvate (R00226, EC 2.2.1.6). Catalysed by acetolactate synthase I/II/III large subunit: alsS (SSU1682); acetolactate synthase I/III small subunit: ilvH (SSU1681).
2) (S)-2-Acetolactate <=> 3-Hydroxy-3-methyl-2-oxobutanoic acid (R05071, EC 1.1.1.86). Catalysed by ketol-acid reductoisomerase: ilvC (SSU1680).
3) 3-Hydroxy-3-methyl-2-oxobutanoic acid <=> (R)-2,3-Dihydroxy-3-methylbutanoate. (R)-2,3-Dihydroxy-3-methylbutanoate + NADP+ <=> 3-Hydroxy-3-methyl-2-oxobutanoic acid + NADPH + H+ (R04440, EC 1.1.1.86). Catalysed by ketol-acid reductoisomerase: ilvC.
Alternative to steps 2-3: (S)-2-Acetolactate => (R)-2,3-Dihydroxy-3-methylbutanoate. (R)-2,3-Dihydroxy-3-methylbutanoate + NADP+ <=> (S)-2-Acetolactate + NADPH + H+ (R04439, EC 1.1.1.86). Catalysed by ketol-acid reductoisomerase: ilvC.
4) (R)-2,3-Dihydroxy-3-methylbutanoate => 3-Methyl-2-oxobutanoic acid. (R)-2,3-Dihydroxy-3-methylbutanoate <=> 3-Methyl-2-oxobutanoic acid + H2O (R04441, EC 4.2.1.9). Catalysed by dihydroxy-acid dehydratase: ilvD (SSU1686).
5) 3-Methyl-2-oxobutanoic acid => L-Valine. L-Valine + 2-Oxoglutarate <=> 3-Methyl-2-oxobutanoic acid + L-Glutamate (R01214, EC 2.6.1.42). Catalysed by branched-chain amino acid aminotransferase: SSU0719.
6) New starting compound: 2-Oxobutanoate => (S)-2-Aceto-2-hydroxybutanoate. Pyruvate + 2-Oxobutanoate <=> (S)-2-Aceto-2-hydroxybutanoate + CO2 (R08648, EC 2.2.1.6). Catalysed by acetolactate synthase I/II/III large subunit: alsS; acetolactate synthase I/III small subunit: ilvH.
7) (S)-2-Aceto-2-hydroxybutanoate <=> (R)-3-Hydroxy-3-methyl-2-oxopentanoate (R05069, EC 1.1.1.86). Catalysed by ketol-acid reductoisomerase: ilvC.
8) (R)-3-Hydroxy-3-methyl-2-oxopentanoate <=> (R)-2,3-Dihydroxy-3-methylpentanoate. (R)-2,3-Dihydroxy-3-methylpentanoate + NADP+ <=> (R)-3-Hydroxy-3-methyl-2-oxopentanoate + NADPH + H+ (R05068, EC 1.1.1.86). Catalysed by ketol-acid reductoisomerase: ilvC.
9) (R)-2,3-Dihydroxy-3-methylpentanoate => (S)-3-Methyl-2-oxopentanoic acid. (R)-2,3-Dihydroxy-3-methylpentanoate <=> (S)-3-Methyl-2-oxopentanoic acid + H2O (R05070, EC 4.2.1.9). Catalysed by dihydroxy-acid dehydratase: ilvD.
10) (S)-3-Methyl-2-oxopentanoic acid => L-Isoleucine. L-Isoleucine + 2-Oxoglutarate <=> (S)-3-Methyl-2-oxopentanoic acid + L-Glutamate (R02199, EC 2.6.1.42). Catalysed by branched-chain amino acid aminotransferase: SSU0719.

Leucine biosynthesis, 2-oxoisovalerate => 2-oxoisocaproate (module M00432, complete in this genome):
1) 3-Methyl-2-oxobutanoic acid + Acetyl-CoA => alpha-Isopropylmalate. alpha-Isopropylmalate + CoA <=> Acetyl-CoA + 3-Methyl-2-oxobutanoic acid + H2O (R01213, EC 2.3.3.13). Catalysed by 2-isopropylmalate synthase: leuA (SSU1741).
2) alpha-Isopropylmalate <=> (2R,3S)-3-Isopropylmalate. alpha-Isopropylmalate <=> 2-Isopropylmaleate + H2O (R03968, EC 4.2.1.33). Catalysed by 3-isopropylmalate/(R)-2-methylmalate dehydratase large subunit: leuC (SSU1739); 3-isopropylmalate/(R)-2-methylmalate dehydratase small subunit: leuD (SSU1738). Then: (2R,3S)-3-Isopropylmalate <=> 2-Isopropylmaleate + H2O (R04001, EC 4.2.1.33). Catalysed by 3-isopropylmalate/(R)-2-methylmalate dehydratase large subunit: leuC; 3-isopropylmalate/(R)-2-methylmalate dehydratase small subunit: leuD.
3) (2R,3S)-3-Isopropylmalate => 4-Methyl-2-oxopentanoate. (2R,3S)-3-Isopropylmalate + NAD+ <=> (2S)-2-Isopropyl-3-oxosuccinate + NADH + H+ (R04426, EC 1.1.1.85). Catalysed by 3-isopropylmalate dehydrogenase: leuB (SSU1740). Then: 4-Methyl-2-oxopentanoate + CO2 <=> (2S)-2-Isopropyl-3-oxosuccinate (R01652). Non-enzymatic.

Isoleucine biosynthesis, pyruvate => 2-oxobutanoate (module M00535, partly present):
1) Pyruvate => (R)-2-Methylmalate. Reaction R07399. No gene is listed for this step.
2) (R)-2-Methylmalate => 2-Methylmaleate. (R)-2-Methylmalate <=> 2-Methylmaleate + H2O (R03896, EC 4.2.1.35). Catalysed by 3-isopropylmalate/(R)-2-methylmalate dehydratase large subunit: leuC; 3-isopropylmalate/(R)-2-methylmalate dehydratase small subunit: leuD.
3) 2-Methylmaleate => D-erythro-3-Methylmalate. 2-Methylmaleate + H2O <=> D-erythro-3-Methylmalate (R03898, EC 4.2.1.35). Catalysed by 3-isopropylmalate/(R)-2-methylmalate dehydratase large subunit: leuC; 3-isopropylmalate/(R)-2-methylmalate dehydratase small subunit: leuD.
4) D-erythro-3-Methylmalate => 2-Oxobutanoate. 2-Oxobutanoate + CO2 + NADH + H+ <=> D-erythro-3-Methylmalate + NAD+ (R00994, EC 1.1.1.85). Catalysed by 3-isopropylmalate dehydrogenase: leuB.

Further reactions:
L-Threonine => 2-Oxobutanoate. L-Threonine <=> 2-Oxobutanoate + Ammonia (R00996, EC 4.3.1.19). Catalysed by threonine dehydratase: ilvA (SSU1679).
3-Methyl-2-oxobutanoic acid <=> L-Valine. L-Valine + Pyruvate <=> 3-Methyl-2-oxobutanoic acid + L-Alanine (R01215, EC 2.6.1.66). Catalysed by alanine-synthesizing transaminase: SSU0319.
L-Leucine <=> 4-Methyl-2-oxopentanoate. L-Leucine + 2-Oxoglutarate <=> 4-Methyl-2-oxopentanoate + L-Glutamate (R01090, EC 2.6.1.42). Catalysed by branched-chain amino acid aminotransferase: SSU0719.

Modules complete in this genome:
Valine/isoleucine biosynthesis, pyruvate => valine / 2-oxobutanoate => isoleucine (M00019)
Isoleucine biosynthesis, threonine => 2-oxobutanoate => isoleucine (M00570)
Leucine biosynthesis, 2-oxoisovalerate => 2-oxoisocaproate (M00432)
